2121.6 (emmamglass/ProbioticsAndWomensHealth): Valine, leucine and isoleucine degradation
Organism: Metamycoplasma orale
5 reactions and 1 gene.
The model file names no subsystems; reactions are grouped by the subsystem or pathway that their identifiers have in BiGG, VMH, KEGG or MetaCyc, so a group may be only a fragment of its pathway.
Gene identifiers with a prefix, such as dex:HWD60_13890, appear to be sequence matches in KEGG and can belong to other species.

1. (S)-3-Hydroxyisobutyryl-CoA hydro-lyase (rxn02949_c), EC 4.2.1.17
   Methacrylyl-CoA + H2O <=> (S)-3-Hydroxyisobutyryl-CoA  (cytosol)
   Genes: dex:HWD60_13890

2. Unsaturated Acyl-Coa Hydratase (rxn37861_c), EC 4.2.1.17
   2-methyl-3-hydroxy-butyryl-CoA <=> Tiglyl-CoA + H2O  (cytosol)
   Genes: dex:HWD60_13890

3. L-leucine:NAD+ oxidoreductase(deaminating) (rxn00804_c), EC 1.4.1.9
   L-Leucine + H2O + NAD <=> 4MOP + NADH + NH3 + H+  (cytosol)

4. 3-Methylbutanoyl-CoA:(acceptor) 2,3-oxidoreductase (rxn02866_c), EC 1.3.8.4, 1.3.99.10, 1.3.99.3
   FAD + Isovaleryl-CoA <=> Dimethylacryloyl-CoA + FADH2  (cytosol)

5. Enoyl-Coa Hydratase, 3-Hydroxyisovaleryl-Coa Forming (rxn35541_c), EC 4.2.1.17
   Dimethylacryloyl-CoA + H2O <=> 3-Hydroxyisovaleryl-CoA  (cytosol)
   Genes: dex:HWD60_13890